Cardiolipin Biosynthesis CL(i-12:0/i-17:0/i-21:0/i-15:0) (SMP0052956, PW053864)

Organism: Homo sapiens
Category: Disease

Description
Cardiolipin (CL) is an important component of the inner mitochondrial membrane where it constitutes about 20% of the total lipid composition. It is essential for the optimal function of numerous enzymes that are involved in mitochondrial energy metabolism. (Wikipedia) Cardiolipin biosynthesis occurs mainly in the mitochondria, but there also exists an alternative synthesis route for CDP-diacylglycerol that takes place in the endoplasmic reticulum. This second route may supplement this pathway. All membrane-localized enzymes are coloured dark green in the image. First, dihydroxyacetone phosphate (or glycerone phosphate) from glycolysis is used by the cytosolic enzyme glycerol-3-phosphate dehydrogenase [NAD(+)] to synthesize sn-glycerol 3-phosphate. Second, the mitochondrial outer membrane enzyme glycerol-3-phosphate acyltransferase esterifies an acyl-group to the sn-1 position of sn-glycerol 3-phosphate to form 1-acyl-sn-glycerol 3-phosphate (lysophosphatidic acid or LPA). Third, the enzyme 1-acyl-sn-glycerol-3-phosphate acyltransferase converts LPA into phosphatidic acid (PA or 1,2-diacyl-sn-glycerol 3-phosphate) by esterifying an acyl-group to the sn-2 position of the glycerol backbone. PA is then transferred to the inner mitochondrial membrane to continue cardiolipin synthesis. Fourth, magnesium-dependent phosphatidate cytidylyltransferase catalyzes the conversion of PA into CDP-diacylglycerol. Fifth, CDP-diacylglycerol--glycerol-3-phosphate 3-phosphatidyltransferase synthesizes phosphatidylglycerophosphate (PGP). Sixth, phosphatidylglycerophosphatase and protein-tyrosine phosphatase dephosphorylates PGP to form phosphatidylglycerol (PG). Last, cardiolipin synthase catalyzes the synthesis of cardiolipin by transferring a phosphatidyl group from a second CDP-diacylglycerol to PG. It requires a divalent metal cation cofactor. Newly synthesized cardiolipins undergo remodeling, a process carried out by the enzyme tafazzin. A mutated tafazzin gene disrupts this post-synthetic remodeling and causes Barth syndrome (BTHS), an X-linked human disease (PMID: 16973164). BTHS patients seem to lack acyl specificity and consequently, many potential cardiolipin species can exist (PMID: 16226238).

Reactions
1. NADH + Dihydroxyacetone phosphate + Hydrogen Ion => NAD + Glycerol 3-phosphate; enzyme: Glycerol-3-phosphate dehydrogenase [NAD(+)], cytoplasmic (GPD1)
2. Isododecanoyl-CoA + Glycerol 3-phosphate => Coenzyme A + LPA(i-12:0/0:0); enzyme: Glycerol-3-phosphate acyltransferase 1, mitochondrial (GPAM)
3. LPA(i-12:0/0:0) + Isoheptadecanoyl-CoA => Coenzyme A + PA(i-12:0/i-17:0); enzyme: 1-acyl-sn-glycerol-3-phosphate acyltransferase epsilon (AGPAT5)
4. Cytidine triphosphate + PA(i-12:0/i-17:0) => CDP-DG(i-12:0/i-17:0) + Pyrophosphate; enzyme: Phosphatidate cytidylyltransferase 2 (CDS2); EC 2.7.7.41
5. CDP-DG(i-12:0/i-17:0) + Glycerol 3-phosphate => Cytidine monophosphate + PGP(i-12:0/i-17:0); enzyme: CDP-diacylglycerol--glycerol-3-phosphate 3-phosphatidyltransferase, mitochondrial (PGS1); EC 2.7.8.5
6. PGP(i-12:0/i-17:0) + Water => PG(i-12:0/i-17:0) + Phosphate; enzyme: Phosphatidylglycerophosphatase and protein-tyrosine phosphatase 1 (PTPMT1)
7. CDP-DG(i-21:0/i-15:0) + PG(i-12:0/i-17:0) => Cytidine monophosphate + CL(i-12:0/i-17:0/i-21:0/i-15:0); enzyme: Cardiolipin synthase (CRLS1)

Linked pathways
Glycolysis via Dihydroxyacetone phosphate

Proteins
Phosphatidate cytidylyltransferase 2 (CDS2, O95674); Cardiolipin synthase (CRLS1, Q9UJA2); CDP-diacylglycerol--glycerol-3-phosphate 3-phosphatidyltransferase, mitochondrial (PGS1, Q32NB8); Glycerol-3-phosphate acyltransferase 1, mitochondrial (GPAM, Q9HCL2); Glycerol-3-phosphate dehydrogenase [NAD(+)], cytoplasmic (GPD1, P21695); Phosphatidylglycerophosphatase and protein-tyrosine phosphatase 1 (PTPMT1, Q8WUK0); 1-acyl-sn-glycerol-3-phosphate acyltransferase epsilon (AGPAT5, Q9NUQ2)

Metabolites
CDP-DG(i-12:0/i-17:0); CDP-DG(i-21:0/i-15:0); CL(i-12:0/i-17:0/i-21:0/i-15:0); Coenzyme A; Cytidine monophosphate; Cytidine triphosphate; Dihydroxyacetone phosphate; Glycerol 3-phosphate; Hydrogen Ion; Isododecanoyl-CoA; Isoheptadecanoyl-CoA; LPA(i-12:0/0:0); NAD; NADH; PA(i-12:0/i-17:0); PG(i-12:0/i-17:0); PGP(i-12:0/i-17:0); Phosphate; Pyrophosphate; Water

References
PMID 16678169, PMID 21173190, PMID 22409430, PMID 18238778, PMID 16460752, PMID 24549054, PMID 7772607, PMID 14702039, PMID 17974005